One subsystem of AGORA2 Salmonella enterica subsp enterica serovar Newport str SH111077, a genome-scale metabolic model of Salmonella enterica subsp enterica serovar Newport str SH111077, version 2.01: 3 reactions and 4 genes.

- H2O + Se-Adenosylselenohomocysteine -> Adenosine + Selenohomocysteine in the cytosol. Se-Adenosylselenohomocysteine Hydrolase (EC 3.3.1.1), encoded by WP_001007166.1.
- ATP + H2O + Selenide -> AMP + phosphate + Selenophosphate in the cytosol. Selenophosphate Synthase (EC 2.7.9.3), encoded by G206_RS35045 or WP_000434523.1.
- Selenophosphate + L-Seryl-tRNA(Sec) -> H+ + phosphate + L-Selenocysteinyl-tRNA(Sec) in the cytosol. selenocysteine synthase (EC 2.9.1.1), encoded by WP_000933983.1.

Genes: WP_001007166.1, WP_000933983.1, G206_RS35045, WP_000434523.1

Subsystem: Selenoamino acid metabolism